Pyrimidine metabolism - Lactobacillus johnsonii N6.2
KEGG pathway ljn00240
Organism: Lactobacillus johnsonii N6.2 (Prokaryotes > Bacteria > Bacilli > Lactobacillus)
Genes are placed on KEGG's reference pathway by orthology. The organism may not use every step.
Class: Metabolism > Nucleotide metabolism

## De novo pyrimidine biosynthesis, glutamine (+ PRPP) => UMP (module M00051, partly present)
Step 1: L-Glutamine => Carbamoyl phosphate. 2 ATP + L-Glutamine + HCO3- + H2O <=> 2 ADP + Orthophosphate + L-Glutamate + Carbamoyl phosphate (R00575, EC 6.3.5.5). Catalysed by carbamoyl-phosphate synthase large subunit: T285_04870, T285_04455; carbamoyl-phosphate synthase small subunit: T285_04865, T285_04450.
Step 2: Carbamoyl phosphate => N-Carbamoyl-L-aspartate. Carbamoyl phosphate + L-Aspartate <=> Orthophosphate + N-Carbamoyl-L-aspartate (R01397, EC 2.1.3.2). Catalysed by aspartate carbamoyltransferase catalytic subunit: T285_04440.
Step 3: N-Carbamoyl-L-aspartate <=> (S)-Dihydroorotate. (S)-Dihydroorotate + H2O <=> N-Carbamoyl-L-aspartate (R01993, EC 3.5.2.3). Catalysed by dihydroorotase: T285_04445.
Step 4: (S)-Dihydroorotate <=> Orotate. (S)-Dihydroorotate + Fumarate <=> Orotate + Succinate (R01867, EC 1.3.98.1). Catalysed by dihydroorotate dehydrogenase (fumarate): T285_04430.
Step 5: Orotate + 5-Phospho-alpha-D-ribose 1-diphosphate <=> Orotidine 5'-phosphate. Orotidine 5'-phosphate + Diphosphate <=> Orotate + 5-Phospho-alpha-D-ribose 1-diphosphate (R01870, EC 2.4.2.10). Catalysed by orotate phosphoribosyltransferase: T285_04420.
Step 6: Orotidine 5'-phosphate => UMP. Orotidine 5'-phosphate <=> UMP + CO2 (R00965, EC 4.1.1.23). Catalysed by orotidine-5'-phosphate decarboxylase: T285_04425.

## Pyrimidine deoxyribonucleotide biosynthesis, UDP => dTTP (module M00938, partly present)
Step 1: UDP => dUDP. dUDP + Thioredoxin disulfide + H2O <=> Thioredoxin + UDP (R02018, EC 1.17.4.1). Catalysed by ribonucleoside-diphosphate reductase beta chain: T285_08230.
Step 2: dUDP <=> dUTP. Reaction R02331. No gene is listed for this step.
Step 3: dUTP => dUMP. dUTP + H2O <=> dUMP + Diphosphate (R02100, EC 3.6.1.23). Catalysed by dUTP diphosphatase: T285_01885.
Step 4: dUMP => dTMP. dUMP + 5,10-Methylenetetrahydrofolate <=> Dihydrofolate + dTMP (R02101, EC 2.1.1.45). Catalysed by thymidylate synthase: T285_04005.
Step 5: dTMP => dTDP. ATP + dTMP <=> ADP + dTDP (R02094, EC 2.7.4.9). Catalysed by dTMP kinase: T285_02040.
Step 6: dTDP <=> dTTP. Reaction R02093. No gene is listed for this step.

## Pyrimidine ribonucleotide biosynthesis, UMP => UDP/UTP,CDP/CTP (module M00052, partly present)
Step 1: UMP <=> UDP. ATP + UMP <=> ADP + UDP (R00158, EC 2.7.4.22). Catalysed by uridylate kinase: pyrH (T285_03860).
Step 2: UDP <=> UTP. Reaction R00156. No gene is listed for this step.
Step 3: UTP => CTP. ATP + UTP + Ammonia <=> ADP + Orthophosphate + CTP (R00571, EC 6.3.4.2). Catalysed by CTP synthase: pyrG (T285_01235). Alternatively: ATP + UTP + L-Glutamine + H2O <=> ADP + Orthophosphate + CTP + L-Glutamate (R00573, EC 6.3.4.2). Catalysed by CTP synthase: pyrG.
Step 4: CTP <=> CDP. Reaction R00570. No gene is listed for this step.

## Further reactions
* Uracil => UMP. UMP + Diphosphate <=> Uracil + 5-Phospho-alpha-D-ribose 1-diphosphate (R00966, EC 2.4.2.9). Catalysed by uracil phosphoribosyltransferase: T285_06090; pyrimidine operon attenuation protein / uracil phosphoribosyltransferase: T285_04435, T285_04460.
* Uridine => UMP. ATP + Uridine <=> ADP + UMP (R00964, EC 2.7.1.48). Catalysed by uridine kinase: T285_02935.
* Uridine => UMP. UTP + Uridine <=> UDP + UMP (R00967). Catalysed by uridine kinase: T285_02935.
* Uridine => UMP. GTP + Uridine <=> GDP + UMP (R00968, EC 2.7.1.48). Catalysed by uridine kinase: T285_02935.
* Uridine => UMP. ITP + Uridine <=> IDP + UMP (R00970). Catalysed by uridine kinase: T285_02935.
* Uridine => UMP. dGTP + Uridine <=> dGDP + UMP (R01880). Catalysed by uridine kinase: T285_02935.
* Uridine => UMP. dTTP + Uridine <=> dTDP + UMP (R02097). Catalysed by uridine kinase: T285_02935.
* Uridine => UMP. dCTP + Uridine <=> dCDP + UMP (R02327). Catalysed by uridine kinase: T285_02935.
* Uridine => UMP. dUTP + Uridine <=> dUDP + UMP (R02332). Catalysed by uridine kinase: T285_02935.
* dUMP => dUDP. ATP + dUMP <=> ADP + dUDP (R02098, EC 2.7.4.9). Catalysed by dTMP kinase: T285_02040.
* Deoxyuridine => dUMP. ATP + Deoxyuridine <=> ADP + dUMP (R02099, EC 2.7.1.21). Catalysed by thymidine kinase: T285_06110.
* Thymidine => dTMP. ATP + Thymidine <=> ADP + dTMP (R01567, EC 2.7.1.21). Catalysed by thymidine kinase: T285_06110.
* UTP => dUTP. UTP + Formate <=> dUTP + CO2 + H2O (R11635, EC 1.1.98.6). Catalysed by ribonucleoside-triphosphate reductase (formate): T285_00780.
* Cytidine => CMP. ATP + Cytidine <=> ADP + CMP (R00513, EC 2.7.1.48). Catalysed by uridine kinase: T285_02935.
* Cytidine => CMP. UTP + Cytidine <=> UDP + CMP (R00516). Catalysed by uridine kinase: T285_02935.
* CMP <=> CDP. ATP + CMP <=> ADP + CDP (R00512, EC 2.7.4.25). Catalysed by CMP/dCMP kinase: T285_05330.
* CDP => dCDP. dCDP + Thioredoxin disulfide + H2O <=> Thioredoxin + CDP (R02024, EC 1.17.4.1). Catalysed by ribonucleoside-diphosphate reductase beta chain: T285_08230.
* dCMP => dUMP. dCMP + H2O <=> dUMP + Ammonia (R01663, EC 3.5.4.12). Catalysed by dCMP deaminase: T285_01115.
* dCMP <=> dCDP. ATP + dCMP <=> ADP + dCDP (R01665, EC 2.7.4.25). Catalysed by CMP/dCMP kinase: T285_05330.
* Cytidine => CMP. GTP + Cytidine <=> GDP + CMP (R00517, EC 2.7.1.48). Catalysed by uridine kinase: T285_02935.
* Cytidine => CMP. dATP + Cytidine <=> dADP + CMP (R01548). Catalysed by uridine kinase: T285_02935.
* Cytidine => CMP. dGTP + Cytidine <=> dGDP + CMP (R02091). Catalysed by uridine kinase: T285_02935.
* Cytidine => CMP. dCTP + Cytidine <=> dCDP + CMP (R02371). Catalysed by uridine kinase: T285_02935.
* Cytidine => CMP. dUTP + Cytidine <=> dUDP + CMP (R02372). Catalysed by uridine kinase: T285_02935.
* CTP => dCTP. CTP + Formate <=> dCTP + CO2 + H2O (R11636, EC 1.1.98.6). Catalysed by ribonucleoside-triphosphate reductase (formate): T285_00780.
* P1,P4-Bis(5'-uridyl) tetraphosphate => UTP. P1,P4-Bis(5'-uridyl) tetraphosphate + H2O <=> UTP + UMP (R00969, EC 3.6.1.17). Catalysed by bis(5'-nucleosidyl)-tetraphosphatase: T285_02145.
* 2',3'-Cyclic UMP => 3'-UMP. 2',3'-Cyclic UMP + H2O <=> 3'-UMP (R03538, EC 3.1.4.16). Catalysed by 2',3'-cyclic-nucleotide 2'-phosphodiesterase / 3'-nucleotidase: T285_05400.
* 3'-UMP => Uridine. 3'-UMP + H2O <=> Uridine + Orthophosphate (R01877, EC 3.1.3.6). Catalysed by 2',3'-cyclic-nucleotide 2'-phosphodiesterase / 3'-nucleotidase: T285_05400.
* 2',3'-Cyclic CMP => 3'-CMP. 2',3'-Cyclic CMP + H2O <=> 3'-CMP (R03929, EC 3.1.4.16). Catalysed by 2',3'-cyclic-nucleotide 2'-phosphodiesterase / 3'-nucleotidase: T285_05400.
* 3'-CMP => Cytidine. 3'-CMP + H2O <=> Cytidine + Orthophosphate (R02370, EC 3.1.3.6). Catalysed by 2',3'-cyclic-nucleotide 2'-phosphodiesterase / 3'-nucleotidase: T285_05400.
